Cardiolipin Biosynthesis CL(16:0/17:0/a-21:0/a-21:0) (SMP0664420)

Organism: Rattus norvegicus
Category: Metabolite Pathway / Metabolic
Propagated by homology from SMP0223910

Description:
Cardiolipin (CL) is an important component of the inner mitochondrial membrane where it constitutes about 20% of the total lipid composition. It is essential for the optimal function of numerous enzymes that are involved in mitochondrial energy metabolism (Wikipedia). Cardiolipin biosynthesis occurs mainly in the mitochondria, but there also exists an alternative synthesis route for CDP-diacylglycerol that takes place in the endoplasmic reticulum. This second route may supplement this pathway. All membrane-localized enzymes are coloured dark green in the image. First, dihydroxyacetone phosphate (or glycerone phosphate) from glycolysis is used by the cytosolic enzyme glycerol-3-phosphate dehydrogenase [NAD(+)] to synthesize sn-glycerol 3-phosphate. Second, the mitochondrial outer membrane enzyme glycerol-3-phosphate acyltransferase esterifies an acyl-group to the sn-1 position of sn-glycerol 3-phosphate to form 1-acyl-sn-glycerol 3-phosphate (lysophosphatidic acid or LPA). Third, the enzyme 1-acyl-sn-glycerol-3-phosphate acyltransferase converts LPA into phosphatidic acid (PA or 1,2-diacyl-sn-glycerol 3-phosphate) by esterifying an acyl-group to the sn-2 position of the glycerol backbone. PA is then transferred to the inner mitochondrial membrane to continue cardiolipin synthesis. Fourth, magnesium-dependent phosphatidate cytidylyltransferase catalyzes the conversion of PA into CDP-diacylglycerol. Fifth, CDP-diacylglycerol--glycerol-3-phosphate 3-phosphatidyltransferase synthesizes phosphatidylglycerophosphate (PGP). Sixth, phosphatidylglycerophosphatase and protein-tyrosine phosphatase dephosphorylates PGP to form phosphatidylglycerol (PG). Last, cardiolipin synthase catalyzes the synthesis of cardiolipin by transferring a phosphatidyl group from a second CDP-diacylglycerol to PG. It requires a divalent metal cation cofactor.

References:
PMID 15057822, PMID 22673903, PMID 15489334, PMID 15632090